AGORA2 Escherichia coli TA280: Heme synthesis
Organism: Escherichia coli TA280
9 reactions and 8 genes.

reaction | equation | compartment | EC | gene rule | PMID
Ferrochelatase, Cytosol | Fe2+ + Protoporphyrin => 2 H+ + Protoheme | cytosol | - | ECNG_RS04385 | -
Heme O synthase | Farnesyl diphosphate + H2O + Protoheme => Heme O + Diphosphate | cytosol | 2.5.1.- | ECNG_RS04145 | -
glutamate-1-semialdehyde aminotransferase | L-Glutamate 1-semialdehyde <=> 5-Amino-4-oxopentanoate | cytosol | 5.4.3.8 | ECNG_RS02300 | -
Porphobilinogen Synthase | 2 5-Amino-4-oxopentanoate => 2 H2O + H+ + Porphobilinogen | cytosol | 4.2.1.24 | ECNG_RS03850 | -
Hydroxymethylbilane Synthase | H2O + 4 Porphobilinogen => Hydroxymethylbilane + 4 Ammonium | cytosol | 2.5.1.61, 4.3.1.8 | ECNG_RS24345 | -
Uroporphyrinogen-Iii Synthase | Hydroxymethylbilane => H2O + Uroporphyrinogen III | cytosol | 4.2.1.75 | ECNG_RS24340 | -
Uroporphyrinogen Decarboxylase (Uroporphyrinogen Iii) | 4 H+ + Uroporphyrinogen III => 4 CO2 + Coproporphyrinogen III | cytosol | 4.1.1.37 | ECNG_RS25540 | -
Coproporphyrinogen Oxidase (O2 Required) | Coproporphyrinogen III + 2 H+ + O2 => 2 CO2 + 2 H2O + Protoporphyrinogen IX | cytosol | 1.3.3.3 | ECNG_RS16005 | -
uroporphyrinogen decarboxylase (uroporphyrinogen I) | UroporphyrinogenI + 4 H+ => 4 CO2 + Coproporphyrinogen I | cytosol | 4.1.1.37 | ECNG_RS25540 | -

Genes: ECNG_RS16005, ECNG_RS04385, ECNG_RS02300, ECNG_RS04145, ECNG_RS24345, ECNG_RS03850, ECNG_RS24340, ECNG_RS25540